Fructose and mannose metabolism - Rhodococcus sp. DK176
KEGG pathway rhde00051
Organism: Rhodococcus sp. DK176
The steps and any description are KEGG's general ones. This genome's genes are matched to them by orthology.
Only part of this genome's gene assignments is listed here.
Class: Metabolism > Carbohydrate metabolism

## Reactions
D-Fructose 1,6-bisphosphate => D-Fructose 6-phosphate. D-Fructose 1,6-bisphosphate + H2O <=> D-Fructose 6-phosphate + Orthophosphate (R00762, EC 3.1.3.11). Catalysed by fructose-1,6-bisphosphatase II: glpX (PSR88_29760).
D-Glyceraldehyde 3-phosphate <=> Glycerone phosphate (R01015, EC 5.3.1.1). Catalysed by triosephosphate isomerase (TIM): tpiA (PSR88_36245).
D-Fructose 1-phosphate => D-Fructose 1,6-bisphosphate. ATP + D-Fructose 1-phosphate <=> ADP + D-Fructose 1,6-bisphosphate (R13203, EC 2.7.1.56). Catalysed by 1-phosphofructokinase: pfkB (PSR88_34390).
L-Rhamnose <=> L-Rhamnulose (R02437, EC 5.3.1.14). Catalysed by L-rhamnose isomerase / sugar isomerase: rhaI (PSR88_20780).
